Histidine metabolism in an organism or community that the file does not name
Subsystem of GCF_017165195.1 (allons42/eBiota), a genome-scale metabolic model of an organism or community that the file does not name. It holds 16 reactions and 19 genes.
The model file names no subsystems; reactions are grouped by the subsystem or pathway that their identifiers have in BiGG, VMH, KEGG or MetaCyc, so a group may be only a fragment of its pathway.

- Allantoate + H2O <-> (-)-Ureidoglycolate + Urea in the cytosol. Allantoate amidinohydrolase  reversible (EC 3.5.3.4), encoded by WP_006413636.1.
- ATP + Alpha-D-Ribose 5-phosphate <-> AMP + H+ + 5-Phospho-alpha-D-ribose 1-diphosphate in the cytosol. Phosphoribosylpyrophosphate synthetase (EC 2.7.6.1), encoded by WP_006398244.1.
- ATP + 5-Phospho-alpha-D-ribose 1-diphosphate -> Diphosphate + 1-(5-Phosphoribosyl)-ATP in the cytosol. ATP phosphoribosyltransferase (EC 2.4.2.17), encoded by WP_206380871.1.
- H2O + 1-(5-Phosphoribosyl)-ATP -> H+ + Diphosphate + 1-(5-Phosphoribosyl)-AMP in the cytosol. Phosphoribosyl-ATP pyrophosphatase (EC 3.6.1.31), encoded by WP_006400576.1.
- H2O + 1-(5-Phosphoribosyl)-AMP -> 1-(5-Phosphoribosyl)-5-[(5-phosphoribosylamino)methylideneamino]imidazole-4-carboxamide in the cytosol. Phosphoribosyl-AMP cyclohydrolase (EC 3.5.4.19), encoded by WP_006400577.1.
- 1-(5-Phosphoribosyl)-5-[(5-phosphoribosylamino)methylideneamino]imidazole-4-carboxamide <-> 5-[(5-phospho-1-deoxyribulos-1-ylamino)methylideneamino]-1-(5-phosphoribosyl)imidazole-4-carboxamide in the cytosol. 1-(5-phosphoribosyl)-5-[(5-phosphoribosylamino)methylideneamino)imidazole-4-carboxamide isomerase (EC 5.3.1.16), encoded by WP_006400579.1.
- L-Glutamine + 5-[(5-phospho-1-deoxyribulos-1-ylamino)methylideneamino]-1-(5-phosphoribosyl)imidazole-4-carboxamide -> 5-Amino-1-(5-Phospho-D-ribosyl)imidazole-4-carboxamide + D-erythro-1-(Imidazol-4-yl)glycerol 3-phosphate + L-Glutamate + H+ in the cytosol. Imidazole-glycerol-3-phosphate synthase (EC 4.1.3.-), encoded by WP_035949136.1 and WP_155823365.1.
- D-erythro-1-(Imidazol-4-yl)glycerol 3-phosphate -> H2O + 3-(Imidazol-4-yl)-2-oxopropyl phosphate in the cytosol. Imidazoleglycerol-phosphate dehydratase (EC 4.2.1.19), encoded by WP_006400582.1.
- L-Glutamate + 3-(Imidazol-4-yl)-2-oxopropyl phosphate -> 2-Oxoglutarate + L-Histidinol phosphate in the cytosol. Histidinol-phosphate transaminase (EC 2.6.1.9), encoded by WP_206380727.1.
- H2O + L-Histidinol phosphate -> L-Histidinol + Phosphate in the cytosol. Histidinol-phosphatase (EC 3.1.3.15), encoded by WP_006398330.1.
- H2O + L-Histidinol + 2 NAD+ -> 3 H+ + L-Histidine + 2 NADH in the cytosol. Histidinol dehydrogenase (EC 1.1.1.23), encoded by WP_006400584.1.
- L-Histidine -> Ammonium + Urocanate in the cytosol. Histidase r (EC 4.3.1.3), encoded by WP_006407960.1 or WP_206381261.1 or WP_206381366.1.
- H2O + Urocanate -> 4-Imidazolone-5-propanoate in the cytosol. Urocanase (EC 4.2.1.49), encoded by WP_006402003.1.
- H2O + 4-Imidazolone-5-propanoate -> H+ + N-Formimidoyl-L-glutamate in the cytosol. Imidazolonepropionase (EC 3.5.2.7), encoded by WP_060042361.1.
- 2 H+ + H2O + N-Formimidoyl-L-glutamate -> Ammonia + N-Formyl-L-glutamate in the cytosol. FORGLUIH (EC 3.5.3.13), encoded by WP_206380550.1.
- H2O + N-Formyl-L-glutamate -> Formate + L-Glutamate + 2 H+ in the cytosol. N-Formyl-L-glutamate amidohydrolase (EC 3.5.1.68), encoded by WP_206380549.1.